Pentose phosphate pathway in Mycobacterium africanum (strain GM041182)
Subsystem of Path2Models BMID000000140384, a genome-scale metabolic model of Mycobacterium africanum (strain GM041182). It holds 21 reactions and 37 genes.
The model assigns no subsystems; reactions are grouped by the KEGG pathway of their KEGG reaction, so a group may be only a fragment of its pathway. Arrows are two-way because the pipeline did not curate directions.

1. D-fructose-1,6-bisphosphate D-glyceraldehyde-3-phosphate-lyase (glycerone-phosphate-forming) (MNXR2184_i), EC 4.1.2.13
   D-fructofuranose 1,6-bisphosphate(4-) ⇌ D-glyceraldehyde 3-phosphate + glycerone phosphate  (intracellular)
   Genes: MAF_03650 or MetaCyc_GJCK_366_MONOMER

2. 2-deoxy-D-ribose-5-phosphate acetaldehyde-lyase (D-glyceraldehyde-3-phosphate-forming) (MNXR1794_i), EC 4.1.2.4
   D-glyceraldehyde 3-phosphate + acetaldehyde ⇌ 2-deoxy-D-ribofuranose 5-phosphate(2-)  (intracellular)
   Genes: MAF_04820 or MetaCyc_GJCK_483_MONOMER

3. R02750 (MNXR34453_i), EC 2.7.1.15
   H(+) + 2-deoxy-D-ribofuranose 5-phosphate(2-) + ADP ⇌ ATP + Deoxyribose  (intracellular)
   Genes: MAF_24520

4. 2-deoxy-D-ribose 1-phosphate 1,5-phosphomutase (MNXR4396_i), EC 5.4.2.7
   2-deoxy-alpha-D-ribose 1-phosphate(2-) ⇌ 2-deoxy-D-ribofuranose 5-phosphate(2-)  (intracellular)
   Genes: MetaCyc_GJCK_3343_MONOMER

5. Sedoheptulose-7-phosphate:D-glyceraldehyde-3-phosphate glycolaldehyde transferase (MNXR56324_i), EC 2.2.1.1
   sedoheptulose 7-phosphate(2-) + D-glyceraldehyde 3-phosphate ⇌ D-xylulose 5-phosphate(2-) + D-ribose 5-phosphate  (intracellular)
   Genes: MAF_14710 or MetaCyc_GJCK_1487_MONOMER

6. ATP:D-ribose-5-phosphate diphosphotransferase (MNXR55861_i), EC 2.7.6.1
   H(+) + AMP + 5-phosphoribosyl diphosphate ⇌ ATP + D-ribose 5-phosphate  (intracellular)
   Genes: MAF_10270 or MetaCyc_GJCK_1037_MONOMER

7. ATP:D-ribose 5-phosphotransferase (MNXR57089_i), EC 2.7.1.15
   H(+) + ADP + D-ribose 5-phosphate ⇌ ATP + beta-D-ribose  (intracellular)
   Genes: MAF_24520

8. D-ribose-5-phosphate aldose-ketose-isomerase (MNXR55894_i), EC 5.3.1.20, 5.3.1.6
   D-ribulose 5-phosphate(2-) ⇌ D-ribose 5-phosphate  (intracellular)
   Genes: MAF_24820 or MetaCyc_GJCK_2498_MONOMER

9. D-Ribose 1,5-phosphomutase (MNXR55844_i), EC 5.4.2.2, 5.4.2.7
   alpha-D-ribose 1-phosphate(2-) ⇌ D-ribose 5-phosphate  (intracellular)
   Genes: MAF_30750

10. D-Ribulose-5-phosphate 3-epimerase (MNXR4653_i), EC 5.1.3.1
   D-xylulose 5-phosphate(2-) ⇌ D-ribulose 5-phosphate(2-)  (intracellular)
   Genes: MAF_14300 or MetaCyc_GJCK_3175_MONOMER or MetaCyc_GJCK_1446_MONOMER

11. 6-phospho-D-gluconate:NADP+ 2-oxidoreductase (decarboxylating) (MNXR2793_i), EC 1.1.1.-, 1.1.1.44
   CO(2) + D-ribulose 5-phosphate(2-) + NADPH ⇌ 6-phosphonatooxy-D-gluconate + NADP(+)  (intracellular)
   Genes: MAF_11380 or MAF_18660 or MetaCyc_GJCK_1882_MONOMER or MetaCyc_GJCK_1150_MONOMER

12. 6-Phospho-D-glucono-1,5-lactone lactonohydrolase (MNXR4190_i), EC 3.1.1.31
   H2O + 6-O-phosphono-D-glucono-1,5-lactone ⇌ H(+) + 6-phosphonatooxy-D-gluconate  (intracellular)
   Genes: MAF_14670 or MetaCyc_GJCK_1483_MONOMER

13. D-glucose-6-phosphate:NADP+ 1-oxidoreductase (MNXR2456_i), EC 1.1.1.49
   H(+) + 6-O-phosphono-D-glucono-1,5-lactone + NADPH ⇌ NADP(+) + beta-D-glucose 6-phosphate(2-)  (intracellular)
   Genes: MAF_11370 or MAF_14690 or MetaCyc_GJCK_1149_MONOMER or MetaCyc_GJCK_1485_MONOMER

14. alpha-D-Glucose 6-phosphate ketol-isomerase (MNXR6501_i), EC 5.1.3.15, 5.3.1.9
   alpha-D-glucose 6-phosphate(2-) ⇌ beta-D-glucose 6-phosphate(2-)  (intracellular)
   Genes: MAF_09550

15. D-Fructose 6-phosphate:D-glyceraldehyde-3-phosphate glycolaldehyde transferase (MNXR35646_i), EC 2.2.1.1
   D-xylulose 5-phosphate(2-) + D-erythrose 4-phosphate(2-) ⇌ D-glyceraldehyde 3-phosphate + beta-D-fructofuranose 6-phosphate(2-)  (intracellular)
   Genes: MAF_14710 or MetaCyc_GJCK_1487_MONOMER

16. sedoheptulose-7-phosphate:D-glyceraldehyde-3-phosphate glyceronetransferase (MNXR35645_i), EC 2.2.1.2
   D-erythrose 4-phosphate(2-) + beta-D-fructofuranose 6-phosphate(2-) ⇌ sedoheptulose 7-phosphate(2-) + D-glyceraldehyde 3-phosphate  (intracellular)
   Genes: MAF_14700 or MetaCyc_GJCK_1486_MONOMER

17. ATP:D-fructose-6-phosphate 1-phosphotransferase (MNXR39694_i), EC 2.7.1.11
   H(+) + D-fructofuranose 1,6-bisphosphate(4-) + ADP ⇌ ATP + beta-D-fructofuranose 6-phosphate(2-)  (intracellular)
   Genes: MAF_20440 or MAF_30160 or MAF_11140 or MetaCyc_GJCK_2059_MONOMER or MetaCyc_GJCK_3038_MONOMER

18. D-Fructose-1,6-bisphosphate 1-phosphohydrolase (MNXR39683_i), EC 3.1.3.11
   H2O + D-fructofuranose 1,6-bisphosphate(4-) ⇌ beta-D-fructofuranose 6-phosphate(2-) + phosphate  (intracellular)
   Genes: MAF_11140 or MAF_20440 or MAF_30160 or MetaCyc_GJCK_1126_MONOMER

19. alpha-D-Glucose 6-phosphate ketol-isomerase (MNXR35757_i), EC 5.3.1.9
   beta-D-fructofuranose 6-phosphate(2-) ⇌ alpha-D-glucose 6-phosphate(2-)  (intracellular)
   Genes: MAF_09550 or MetaCyc_GJCK_964_MONOMER

20. ADP:D-fructose-6-phosphate 1-phosphotransferase (MNXR39702_i), EC 2.7.1.146
   H(+) + AMP + D-fructofuranose 1,6-bisphosphate(4-) ⇌ ADP + beta-D-fructofuranose 6-phosphate(2-)  (intracellular)
   Genes: MAF_11140 or MAF_20440 or MAF_30160

21. ATP:(R)-glycerate 2-phosphotransferase (MNXR2757_i), EC 2.7.1.165, 2.7.1.31
   H(+) + 2-phospho-D-glycerate + ADP ⇌ D-glycerate + ATP  (intracellular)
   Genes: MetaCyc_GJCK_2227_MONOMER

Genes: MAF_03650, MetaCyc_GJCK_366_MONOMER, MAF_20440, MAF_30160, MAF_11140, MetaCyc_GJCK_2059_MONOMER, MetaCyc_GJCK_3038_MONOMER, MetaCyc_GJCK_1126_MONOMER, MAF_09550, MetaCyc_GJCK_964_MONOMER, MAF_24520, MAF_04820, MetaCyc_GJCK_483_MONOMER, MAF_10270, MetaCyc_GJCK_1037_MONOMER, MAF_14710, MetaCyc_GJCK_1487_MONOMER, MAF_24820, MetaCyc_GJCK_2498_MONOMER, MAF_14300, MetaCyc_GJCK_3175_MONOMER, MetaCyc_GJCK_1446_MONOMER, MAF_11380, MAF_18660, MetaCyc_GJCK_1882_MONOMER, MetaCyc_GJCK_1150_MONOMER, MAF_14670, MetaCyc_GJCK_1483_MONOMER, MAF_11370, MAF_14690, MetaCyc_GJCK_1149_MONOMER, MetaCyc_GJCK_1485_MONOMER, MAF_14700, MetaCyc_GJCK_1486_MONOMER, MAF_30750, MetaCyc_GJCK_3343_MONOMER, MetaCyc_GJCK_2227_MONOMER